De Novo Triacylglycerol Biosynthesis TG(20:4(5Z,8Z,11Z,14Z)/15:0/20:4(8Z,11Z,14Z,17Z)) (PW158704)

Organism: Bos taurus
Category: Metabolic
Propagated by homology from PW025610

Summary:
A triglyceride (TG, triacylglycerol, TAG, or triacylglyceride) is an ester derived from glycerol and three fatty acids. Triglycerides are the main constituents of body fat in humans and other animals, as well as vegetable fat. They are also present in the blood to enable the bidirectional transference of adipose fat and blood glucose from the liver, and are a major component of human skin oils. (Wikipedia) De novo biosynthesis of triglycerides is also known as the phosphatidic acid pathway, and it is mainly associated with the liver and adipose tissue. All membrane-localized enzymes are coloured dark green in the image. First, dihydroxyacetone phosphate (or glycerone phosphate) from glycolysis is used by the cytosolic enzyme glycerol-3-phosphate dehydrogenase [NAD(+)] to synthesize sn-glycerol 3-phosphate. Second, the mitochondrial outer membrane enzyme glycerol-3-phosphate acyltransferase esterifies an acyl-group to the sn-1 position of sn-glycerol 3-phosphate to form 1-acyl-sn-glycerol 3-phosphate (lysophosphatidic acid or LPA). The next three steps are localized to the endoplasmic reticulum membrane. The enzyme 1-acyl-sn-glycerol-3-phosphate acyltransferase converts LPA into phosphatidic acid (1,2-diacyl-sn-glycerol 3-phosphate) by esterifying an acyl-group to the sn-2 position of the glycerol backbone. Next, magnesium-dependent phosphatidate phosphatase catalyzes the conversion of phosphatidic acid into diacylglycerol. Last, the enzyme diacylglycerol O-acyltransferase synthesizes triacylglycerol from diacylglycerol and a fatty acyl-CoA.

Proteins:
Glycerol-3-phosphate dehydrogenase [NAD(+)], cytoplasmic (GPD1, Q5EA88)

Metabolites:
Arachidonyl-CoA; Coenzyme A; DG(20:4(5Z,8Z,11Z,14Z)/15:0/0:0); Dihydroxyacetone phosphate; Eicosatetraenoyl-CoA; Glycerol 3-phosphate; Hydrogen Ion; LysoPA(20:4(5Z,8Z,11Z,14Z)/0:0); NAD; NADH; PA(20:4(5Z,8Z,11Z,14Z)/15:0); Pentadecanoyl-CoA; Phosphate; TG(20:4(5Z,8Z,11Z,14Z)/15:0/20:4(8Z,11Z,14Z,17Z)); Water

Reactions among these elements:
1. Dihydroxyacetone phosphate + NADH => Glycerol 3-phosphate + NAD; catalyst: Glycerol-3-phosphate dehydrogenase [NAD(+)], cytoplasmic (GPD1)
2. Arachidonyl-CoA + Glycerol 3-phosphate => Coenzyme A + LysoPA(20:4(5Z,8Z,11Z,14Z)/0:0); catalyst: Glycerol-3-phosphate acyltransferase (GNPAT)
3. LysoPA(20:4(5Z,8Z,11Z,14Z)/0:0) + Pentadecanoyl-CoA => Coenzyme A + PA(20:4(5Z,8Z,11Z,14Z)/15:0); catalyst: 1-Acyl-sn-glycerol-3-phosphate acyltransferase
4. PA(20:4(5Z,8Z,11Z,14Z)/15:0) + Water => DG(20:4(5Z,8Z,11Z,14Z)/15:0/0:0) + Phosphate; catalyst: Phosphatidate phosphatase
5. DG(20:4(5Z,8Z,11Z,14Z)/15:0/0:0) + Eicosatetraenoyl-CoA => TG(20:4(5Z,8Z,11Z,14Z)/15:0/20:4(8Z,11Z,14Z,17Z)) + Coenzyme A; catalyst: Diacylglycerol O-acyltransferase